Histidine metabolism in an organism or community that the file does not name
Subsystem of B2M17 (sirno/niche_expansion_data), a genome-scale metabolic model of an organism or community that the file does not name. It holds 14 reactions and 11 genes.
The model file names no subsystems; reactions are grouped by the subsystem or pathway that their identifiers have in BiGG, VMH, KEGG or MetaCyc, so a group may be only a fragment of its pathway.

reaction | equation | compartment | EC | gene rule | PMID
PRPPS: Phosphoribosylpyrophosphate synthetase | ATP + Alpha-D-Ribose 5-phosphate ⇌ AMP + H+ + 5-Phospho-alpha-D-ribose 1-diphosphate | cytosol | 2.7.6.1 | SEED_fig_6666666_304719_peg_3144 | -
ATPPRT: ATP phosphoribosyltransferase | ATP + 5-Phospho-alpha-D-ribose 1-diphosphate → Diphosphate + 1-(5-Phosphoribosyl)-ATP | cytosol | 2.4.2.17 | SEED_fig_6666666_304719_peg_3348 | -
PRATPP: Phosphoribosyl-ATP pyrophosphatase | H2O + 1-(5-Phosphoribosyl)-ATP → H+ + Diphosphate + 1-(5-Phosphoribosyl)-AMP | cytosol | 3.6.1.31 | SEED_fig_6666666_304719_peg_3349 or SEED_fig_6666666_304719_peg_3357 | -
PRAMPC: Phosphoribosyl-AMP cyclohydrolase | H2O + 1-(5-Phosphoribosyl)-AMP → 1-(5-Phosphoribosyl)-5-[(5-phosphoribosylamino)methylideneamino]imidazole-4-carboxamide | cytosol | 3.5.4.19 | SEED_fig_6666666_304719_peg_3349 or SEED_fig_6666666_304719_peg_3357 | -
PRMICI: 1-(5-phosphoribosyl)-5-[(5-phosphoribosylamino)methylideneamino)imidazole-4-carboxamide isomerase | 1-(5-Phosphoribosyl)-5-[(5-phosphoribosylamino)methylideneamino]imidazole-4-carboxamide ⇌ 5-[(5-phospho-1-deoxyribulos-1-ylamino)methylideneamino]-1-(5-phosphoribosyl)imidazole-4-carboxamide | cytosol | 5.3.1.16 | SEED_fig_6666666_304719_peg_3354 | -
IG3PS: Imidazole-glycerol-3-phosphate synthase | L-Glutamine + 5-[(5-phospho-1-deoxyribulos-1-ylamino)methylideneamino]-1-(5-phosphoribosyl)imidazole-4-carboxamide → 5-Amino-1-(5-Phospho-D-ribosyl)imidazole-4-carboxamide + D-erythro-1-(Imidazol-4-yl)glycerol 3-phosphate + L-Glutamate + H+ | cytosol | 4.1.3.- | SEED_fig_6666666_304719_peg_3352 or SEED_fig_6666666_304719_peg_3355 | -
IGPDH: Imidazoleglycerol-phosphate dehydratase | D-erythro-1-(Imidazol-4-yl)glycerol 3-phosphate → H2O + 3-(Imidazol-4-yl)-2-oxopropyl phosphate | cytosol | 4.2.1.19 | SEED_fig_6666666_304719_peg_3351 | -
HSTPT: Histidinol-phosphate transaminase | L-Glutamate + 3-(Imidazol-4-yl)-2-oxopropyl phosphate → 2-Oxoglutarate + L-Histidinol phosphate | cytosol | 2.6.1.9 | SEED_fig_6666666_304719_peg_1335 or SEED_fig_6666666_304719_peg_3350 | -
HISTP: Histidinol-phosphatase | H2O + L-Histidinol phosphate → L-Histidinol + Phosphate | cytosol | 3.1.3.15 | SEED_fig_6666666_304719_peg_3351 | -
HISTD: Histidinol dehydrogenase | H2O + L-Histidinol + 2 NAD+ → 3 H+ + L-Histidine + 2 NADH | cytosol | 1.1.1.23 | SEED_fig_6666666_304719_peg_3349 | -
HISDr: Histidase r | L-Histidine → Ammonium + Urocanate | cytosol | 4.3.1.3 | - | -
URCN: Urocanase | H2O + Urocanate → 4-Imidazolone-5-propanoate | cytosol | 4.2.1.49 | - | -
IZPN: Imidazolonepropionase | H2O + 4-Imidazolone-5-propanoate → H+ + N-Formimidoyl-L-glutamate | cytosol | 3.5.2.7 | - | -
FGLU: Formimidoylglutamase | H+ + H2O + N-Formimidoyl-L-glutamate → L-Glutamate + Formamide | cytosol | 3.5.3.8 | SEED_fig_6666666_304719_peg_1358 | -

Genes: SEED_fig_6666666_304719_peg_3348, SEED_fig_6666666_304719_peg_1358, SEED_fig_6666666_304719_peg_3349, SEED_fig_6666666_304719_peg_3351, SEED_fig_6666666_304719_peg_1335, SEED_fig_6666666_304719_peg_3350, SEED_fig_6666666_304719_peg_3352, SEED_fig_6666666_304719_peg_3355, SEED_fig_6666666_304719_peg_3357, SEED_fig_6666666_304719_peg_3354, SEED_fig_6666666_304719_peg_3144